Pyrimidine metabolism in Brevibacillus brevis NBRC 100599
Subsystem of KBase model GCF_000010165.1, a genome-scale metabolic model of Brevibacillus brevis NBRC 100599. It holds 63 reactions and 57 genes.
The model file names no subsystems; reactions are grouped by the subsystem or pathway that their identifiers have in BiGG, VMH, KEGG or MetaCyc, so a group may be only a fragment of its pathway.

1. ATP:CMP phosphotransferase (rxn00364_c0), EC 2.7.4.14, 2.7.4.25
   ATP + CMP + H+ <=> ADP + CDP  (cytosol)
   Genes: BBR47_RS12460
   KEGG R00512

2. 2'-Deoxycytidine diphosphate:oxidized-thioredoxin 2'-oxidoreductase (rxn06076_c0), EC 1.17.4.1
   CDP + trdrd => H2O + dCDP + trdox  (cytosol)
   Genes: BBR47_RS15830 and BBR47_RS15835 and BBR47_RS15825
   KEGG R02024

3. ATP:dCDP phosphotransferase (rxn01673_c0), EC 2.7.4.6
   ATP + dCDP <=> ADP + dCTP  (cytosol)
   Genes: BBR47_RS12605
   KEGG R02326

4. dCTP:cytidine 5'-phosphotransferase (rxn01705_c0), EC 2.7.1.48
   dCTP + Cytidine <=> CMP + H+ + dCDP  (cytosol)
   Genes: BBR47_RS09830
   KEGG R02371

5. ATP:dCMP phosphotransferase (rxn01219_c0), EC 2.7.4.14, 2.7.4.25
   ATP + H+ + dCMP <=> ADP + dCDP  (cytosol)
   Genes: BBR47_RS12460
   KEGG R01665

6. dCTP:uridine 5'-phosphotransferase (rxn01674_c0), EC 2.7.1.48
   Uridine + dCTP <=> H+ + UMP + dCDP  (cytosol)
   Genes: BBR47_RS09830
   KEGG R02327

7. dATP:uridine 5'-phosphotransferase (rxn01129_c0), EC 2.7.1.48
   dATP + Uridine <=> H+ + UMP + dADP  (cytosol)
   Genes: BBR47_RS09830
   KEGG R01549

8. dTTP:uridine 5'-phosphotransferase (rxn01516_c0), EC 2.7.1.48
   Uridine + TTP <=> H+ + UMP + dTDP  (cytosol)
   Genes: BBR47_RS09830
   KEGG R02097

9. Uridine 5'-monophosphate phosphohydrolase (rxn00708_c0), EC 3.1.3.5
   H2O + UMP => Phosphate + Uridine  (cytosol)
   Genes: BBR47_RS09350
   KEGG R00963

10. UTP:uridine 5'-phosphotransferase (rxn00712_c0), EC 2.7.1.48
   UTP + Uridine <=> UDP + H+ + UMP  (cytosol)
   Genes: BBR47_RS09830
   KEGG R00967

11. dGTP:uridine 5'-phosphotransferase (rxn01370_c0), EC 2.7.1.48
   dGTP + Uridine <=> H+ + UMP + dGDP  (cytosol)
   Genes: BBR47_RS09830
   KEGG R01880

12. GTP:uridine 5'-phosphotransferase (rxn00713_c0), EC 2.7.1.48
   GTP + Uridine <=> GDP + H+ + UMP  (cytosol)
   Genes: BBR47_RS09830
   KEGG R00968

13. ATP:uridine 5'-phosphotransferase (rxn00709_c0), EC 2.7.1.48
   ATP + Uridine <=> ADP + H+ + UMP  (cytosol)
   Genes: BBR47_RS09830
   KEGG R00964

14. dUTP:uridine 5'-phosphotransferase (rxn01679_c0), EC 2.7.1.48
   Uridine + dUTP <=> H+ + UMP + dUDP  (cytosol)
   Genes: BBR47_RS09830
   KEGG R02332

15. ITP:uridine 5'-phosphotransferase (rxn00715_c0), EC 2.7.1.48
   ITP + Uridine <=> H+ + IDP + UMP  (cytosol)
   Genes: BBR47_RS09830
   KEGG R00970

16. ITP:cytidine 5'-phosphotransferase (rxn00707_c0), EC 2.7.1.48
   ITP + Cytidine <=> CMP + H+ + IDP  (cytosol)
   Genes: BBR47_RS12460
   KEGG R00962

17. ATP:UMP phosphotransferase (rxn00119_c0), EC 2.7.4.14, 2.7.4.22, 2.7.4.4
   ATP + H+ + UMP => ADP + UDP  (cytosol)
   KEGG R00158

18. dUTP:cytidine 5'-phosphotransferase (rxn01706_c0), EC 2.7.1.48
   dUTP + Cytidine <=> CMP + H+ + dUDP  (cytosol)
   Genes: BBR47_RS09830
   KEGG R02372

19. ATP:dUDP phosphotransferase (rxn01678_c0), EC 2.7.4.6
   ATP + dUDP <=> ADP + dUTP  (cytosol)
   Genes: BBR47_RS12605
   KEGG R02331

20. dUTP nucleotidohydrolase (rxn01519_c0), EC 3.6.1.19, 3.6.1.23
   H2O + dUTP => PPi + 2 H+ + dUMP  (cytosol)
   Genes: BBR47_RS13010
   KEGG R02100

21. ATP:deoxyuridine 5'-phosphotransferase (rxn01518_c0), EC 2.7.1.21
   ATP + Deoxyuridine <=> ADP + H+ + dUMP  (cytosol)
   Genes: BBR47_RS27400
   KEGG R02099

22. 2'-Deoxyuridine 5'-monophosphate phosphohydrolase (rxn01521_c0), EC 3.1.3.5
   H2O + dUMP => Phosphate + Deoxyuridine  (cytosol)
   Genes: BBR47_RS09350 or BBR47_RS20190
   KEGG R02102

23. deoxyuridine:orthophosphate 2-deoxy-D-ribosyltransferase (rxn01799_c0), EC 2.4.2.1, 2.4.2.23, 2.4.2.3
   Phosphate + Deoxyuridine <=> Uracil + deoxyribose-1-phosphate  (cytosol)
   Genes: (BBR47_RS06915 and BBR47_RS15315 and BBR47_RS12180) or BBR47_RS12185
   KEGG R02484

24. uracil hydro-lyase (adding D-ribose 5-phosphate;pseudouridine-5'-phosphate-forming) (rxn00776_c0), EC 3.2.-.-, 4.2.1.70
   Uracil + ribose-5-phosphate => H2O + Pseudouridine 5'-phosphate  (cytosol)
   Genes: (BBR47_RS17225 and BBR47_RS01510) or (BBR47_RS12325 and BBR47_RS20450 and BBR47_RS12960 and BBR47_RS00375 and BBR47_RS18940 and BBR47_RS27635)
   KEGG R01055

25. UMP:diphosphate phospho-alpha-D-ribosyltransferase (rxn00711_c0), EC 2.4.2.9
   Uracil + PRPP => PPi + H+ + UMP  (cytosol)
   Genes: BBR47_RS27340 and BBR47_RS18925
   KEGG R00966

26. Uridine:phosphate alpha-D-ribosyltransferase (rxn01366_c0), EC 2.4.2.2, 2.4.2.3
   Phosphate + Uridine <=> Uracil + Ribose 1-phosphate  (cytosol)
   Genes: BBR47_RS12185 or BBR47_RS27825
   KEGG R01876

27. 5,6-Dihydrouracil:NADP+ oxidoreductase (rxn00720_c0), EC 1.3.1.2
   NADP + Hydrouracil <=> NADPH + H+ + Uracil  (cytosol)
   Genes: BBR47_RS16315
   KEGG R00978

28. Cytidine:orthophosphate alpha-D-ribosyltransferase (rxn01648_c0), EC 2.4.2.2
   Phosphate + Cytidine <=> Cytosine + Ribose 1-phosphate  (cytosol)
   Genes: BBR47_RS12185
   KEGG R02296

29. Cytosine aminohydrolase (rxn00717_c0), EC 3.5.4.1
   H2O + H+ + Cytosine => NH3 + Uracil  (cytosol)
   Genes: BBR47_RS08135 and BBR47_RS08140 and BBR47_RS08280 and BBR47_RS08145 and BBR47_RS08225
   KEGG R00974

30. 5,10-Methylenetetrahydrofolate:dUMP C-methyltransferase (rxn01520_c0), EC 2.1.1.45
   5-10-Methylenetetrahydrofolate + dUMP => dTMP + Dihydrofolate  (cytosol)
   Genes: BBR47_RS22010
   KEGG R02101

31. Thymidylate 5'-phosphohydrolase (rxn01145_c0), EC 3.1.3.35, 3.1.3.5
   H2O + dTMP => Phosphate + Thymidine  (cytosol)
   Genes: BBR47_RS09350
   KEGG R01569

32. ATP:thymidine 5'-phosphotransferase (rxn01143_c0), EC 2.7.1.21
   ATP + Thymidine <=> ADP + H+ + dTMP  (cytosol)
   Genes: BBR47_RS27400
   KEGG R01567

33. ATP:dTMP phosphotransferase (rxn01513_c0), EC 2.7.4.12, 2.7.4.13, 2.7.4.9
   ATP + H+ + dTMP <=> ADP + dTDP  (cytosol)
   Genes: BBR47_RS00530
   KEGG R02094

34. dTTP:cytidine 5'-phosphotransferase (rxn01515_c0), EC 2.7.1.48
   TTP + Cytidine <=> CMP + H+ + dTDP  (cytosol)
   Genes: BBR47_RS09830
   KEGG R02096

35. ATP:dTDP phosphotransferase (rxn01512_c0), EC 2.7.4.6
   ATP + dTDP <=> ADP + TTP  (cytosol)
   Genes: BBR47_RS12605
   KEGG R02093

36. dGTP:cytidine 5'-phosphotransferase (rxn01510_c0), EC 2.7.1.48
   dGTP + Cytidine <=> CMP + H+ + dGDP  (cytosol)
   Genes: BBR47_RS09830
   KEGG R02091

37. dATP:cytidine 5'-phosphotransferase (rxn01128_c0), EC 2.7.1.48
   dATP + Cytidine <=> CMP + H+ + dADP  (cytosol)
   Genes: BBR47_RS09830
   KEGG R01548

38. NADPH:oxidized-thioredoxin oxidoreductase (rxn05289_c0), EC 1.6.4.5, 1.8.1.9
   NADPH + H+ + trdox <=> NADP + trdrd  (cytosol)
   Genes: BBR47_RS12410 and BBR47_RS06385 and BBR47_RS13155 and BBR47_RS26325 and BBR47_RS13285 and BBR47_RS07110 and BBR47_RS23800 and BBR47_RS19095 and BBR47_RS07125
   KEGG R02016

39. 2'-Deoxyuridine 5'-diphosphate:oxidized-thioredoxin 2'-oxidoreductase (rxn06075_c0), EC 1.17.4.1
   UDP + trdrd => H2O + dUDP + trdox  (cytosol)
   Genes: BBR47_RS15830 and BBR47_RS15835 and BBR47_RS15825
   KEGG R02018

40. ATP:CDP phosphotransferase (rxn00409_c0), EC 2.7.4.6
   ATP + CDP <=> ADP + CTP  (cytosol)
   Genes: BBR47_RS12605
   KEGG R00570

41. UTP:ammonia ligase(ADP-forming) (rxn00410_c0), EC 6.3.4.2
   ATP + NH3 + UTP <=> ADP + Phosphate + CTP + 2 H+  (cytosol)
   Genes: BBR47_RS27460
   KEGG R00571

42. Orotidine-5'-phosphate:diphosphate phospho-alpha-D-ribosyl-transferase (rxn01362_c0), EC 2.4.2.10
   PRPP + Orotate => PPi + H+ + Orotidylic acid  (cytosol)
   Genes: BBR47_RS18890
   KEGG R01870

43. orotidine-5'-phosphate carboxy-lyase (UMP-forming) (rxn00710_c0), EC 4.1.1.23
   H+ + Orotidylic acid => CO2 + UMP  (cytosol)
   Genes: BBR47_RS18895
   KEGG R00965

44. (S)-Dihydroorotate amidohydrolase (rxn01465_c0), EC 3.5.2.3
   H2O + S-Dihydroorotate <=> H+ + N-Carbamoyl-L-aspartate  (cytosol)
   Genes: BBR47_RS18910
   KEGG R01993

45. 2',3'-Cyclic CMP 3'-nucleotidohydrolase (rxn02762_c0), EC 3.1.4.16
   H2O + 2',3'-Cyclic CMP => H+ + 3'-CMP  (cytosol)
   Genes: BBR47_RS09605 and BBR47_RS28345
   KEGG R03929

46. Cytidine-5'-monophosphate phosphohydrolase (rxn00363_c0), EC 3.1.3.5, 3.1.3.91
   H2O + CMP => Phosphate + Cytidine  (cytosol)
   Genes: BBR47_RS09350
   KEGG R00511

47. GTP:cytidine 5'-phosphotransferase (rxn00369_c0), EC 2.7.1.-, 2.7.1.48
   GTP + Cytidine <=> GDP + CMP + H+  (cytosol)
   Genes: BBR47_RS09830
   KEGG R00517

48. ATP:cytidine 5'-phosphotransferase (rxn00365_c0), EC 2.7.1.-, 2.7.1.213, 2.7.1.48
   ATP + Cytidine <=> ADP + CMP + H+  (cytosol)
   Genes: BBR47_RS09830
   KEGG R00513

49. UTP:cytidine 5'-phosphotransferase (rxn00368_c0), EC 2.7.1.48
   UTP + Cytidine <=> UDP + CMP + H+  (cytosol)
   Genes: BBR47_RS09830
   KEGG R00516

50. Cytidine aminohydrolase (rxn01368_c0), EC 3.5.4.5
   H2O + H+ + Cytidine => NH3 + Uridine  (cytosol)
   Genes: BBR47_RS10605
   KEGG R01878

51. 2',3'-Cyclic UMP 3'-nucleotidohydrolase (rxn02522_c0), EC 3.1.4.16
   H2O + 2',3'-Cyclic UMP => H+ + 3'-UMP  (cytosol)
   Genes: BBR47_RS09605 and BBR47_RS28345
   KEGG R03538

52. 5-Methylcytosine aminohydrolase (rxn01025_c0), EC 3.5.4.1
   H2O + H+ + 5-Methylcytosine => NH3 + Thymine  (cytosol)
   Genes: BBR47_RS08135 and BBR47_RS08140 and BBR47_RS08280 and BBR47_RS08145 and BBR47_RS08225
   KEGG R01411

53. 5,6-Dihydrothymine:NADP+ oxidoreductase (rxn01028_c0), EC 1.3.1.2
   NADP + Dihydrothymine <=> NADPH + H+ + Thymine  (cytosol)
   Genes: BBR47_RS16315
   KEGG R01415

54. P1,P4-bis(5'-uridyl)-tetraphosphate uridylohydrolase (rxn00714_c0), EC 3.6.1.17
   H2O + UppppU => UTP + H+ + UMP  (cytosol)
   Genes: BBR47_RS13290
   KEGG R00969

55. UTP:L-glutamine amido-ligase (ADP-forming) (rxn00412_c0), EC 6.3.4.2
   H2O + ATP + L-Glutamine + UTP => ADP + Phosphate + L-Glutamate + CTP + 2 H+  (cytosol)
   Genes: BBR47_RS27460
   KEGG R00573

56. ATP:UDP phosphotransferase (rxn00117_c0), EC 2.7.4.6
   ATP + UDP <=> ADP + UTP  (cytosol)
   Genes: BBR47_RS12605
   KEGG R00156

57. hydrogen-carbonate:L-glutamine amido-ligase (ADP-forming, carbamate-phosphorylating) (rxn00414_c0), EC 6.3.5.5
   H2O + 2 ATP + L-Glutamine + H2CO3 => 2 ADP + Phosphate + L-Glutamate + 2 H+ + Carbamoylphosphate  (cytosol)
   Genes: BBR47_RS26530 and BBR47_RS18905 and BBR47_RS18900 and BBR47_RS26535
   KEGG R00575

58. Carbamoyl-phosphate:L-aspartate carbamoyltransferase (rxn01018_c0), EC 2.1.3.2
   L-Aspartate + Carbamoylphosphate => Phosphate + H+ + N-Carbamoyl-L-aspartate  (cytosol)
   Genes: BBR47_RS18915
   KEGG R01397

59. 5,6-Dihydrouracil amidohydrolase (rxn01626_c0), EC 3.5.2.2
   H2O + Hydrouracil => H+ + 3-Ureidopropanoate  (cytosol)
   Genes: BBR47_RS16310
   KEGG R02269

60. 5,6-Dihydrothymine amidohydrolase (rxn02190_c0), EC 3.5.2.2
   H2O + Dihydrothymine => H+ + 3-Ureidoisobutyrate  (cytosol)
   Genes: BBR47_RS16310
   KEGG R03055

61. 2'-Deoxycytidine 5'-monophosphate phosphohydrolase (rxn01218_c0), EC 3.1.3.-, 3.1.3.5
   H2O + dCMP => Phosphate + Deoxycytidine  (cytosol)
   Genes: BBR47_RS09350
   KEGG R01664

62. ATP:deoxycitidine 5'-phosphotransferase (rxn01220_c0), EC 2.7.1.145, 2.7.1.74
   ATP + Deoxycytidine <=> ADP + H+ + dCMP  (cytosol)
   Genes: BBR47_RS10950
   KEGG R01666

63. Deoxycytidine aminohydrolase (rxn01800_c0), EC 3.5.4.14, 3.5.4.5
   H2O + H+ + Deoxycytidine => NH3 + Deoxyuridine  (cytosol)
   Genes: BBR47_RS10605
   KEGG R02485